AGORA2 Escherichia coli DEC7E: Purine synthesis
Organism: Escherichia coli DEC7E
13 reactions and 14 genes.

- N6-(1,2-Dicarboxyethyl)-AMP <=> AMP + Fumarate in the cytosol. adenylsuccinate lyase (EC 4.3.2.2), encoded by (WP_000423742.1 or ECDEC7E_RS17350) or (WP_000423742.1 or ECDEC7E_RS17350).
- (S)-2-[5-Amino-1-(5-phospho-D-ribosyl)imidazole-4-carboxamido]succinate <=> 5-Amino-1-(5-Phospho-D-ribosyl)imidazole-4-carboxamide + Fumarate in the cytosol. adenylosuccinate lyase (EC 4.3.2.2), encoded by (ECDEC7E_RS17350 or WP_000423742.1) or (ECDEC7E_RS17350 or WP_000423742.1).
- 10-Formyltetrahydrofolate + 5-Amino-1-(5-Phospho-D-ribosyl)imidazole-4-carboxamide <=> 5-Formamido-1-(5-phospho-D-ribosyl)imidazole-4-carboxamide + 5,6,7,8-Tetrahydrofolate in the cytosol. Phosphoribosylaminoimidazolecarboxamide Formyltransferase (EC 2.1.2.3), encoded by 868169.3.4455_12.peg.
- H2O + IMP <=> 5-Formamido-1-(5-phospho-D-ribosyl)imidazole-4-carboxamide in the cytosol. IMP Cyclohydrolase (EC 2.1.2.3, 3.5.4.10), encoded by 868169.3.4455_12.peg.
- L-glutamine + H2O + 5-Phospho-alpha-D-ribose 1-diphosphate => L-glutamate + Diphosphate + 5-Phospho-beta-D-ribosylamine in the cytosol. Glutamine Phosphoribosyldiphosphate Amidotransferase (EC 2.4.2.14), encoded by 868169.3.2564.peg.
- ATP + Glycine + 5-Phospho-beta-D-ribosylamine => ADP + N1-(5-Phospho-D-ribosyl)glycinamide + H+ + phosphate in the cytosol. phosphoribosylglycinamide synthetase (EC 6.3.4.13), encoded by 868169.3.4454.peg.
- 10-Formyltetrahydrofolate + N1-(5-Phospho-D-ribosyl)glycinamide => N2-Formyl-N1-(5-phospho-D-ribosyl)glycinamide + H+ + 5,6,7,8-Tetrahydrofolate in the cytosol. phosphoribosylglycinamide formyltransferase, irreversible (EC 2.1.2.2), encoded by 868169.3.1993_4.peg or 868169.3.2739_3.peg.
- ATP + N2-Formyl-N1-(5-phospho-D-ribosyl)glycinamide + L-glutamine + H2O => ADP + 2-(Formamido)-N1-(5-phospho-D-ribosyl)acetamidine + L-glutamate + H+ + phosphate in the cytosol. Phosphoribosylformylglycinamidine Synthase (EC 6.3.5.3), encoded by 868169.3.2806_5_6.peg or 868169.3.2806_5_6.peg.
- ATP + 2-(Formamido)-N1-(5-phospho-D-ribosyl)acetamidine => ADP + 5-amino-1-(5-phospho-D-ribosyl)imidazole + 2 H+ + phosphate in the cytosol. phosphoribosylaminoimidazole synthase (EC 6.3.3.1), encoded by 868169.3.2738_8.peg.
- 5-amino-1-(5-phospho-D-ribosyl)imidazole + ATP + Bicarbonate => 5-amino-1-(5-phospho-D-ribosyl)imidazole-4-carboxylate + ADP + H+ + phosphate in the cytosol. Phosphoribosylaminoimidazole carboxylase (EC 4.1.1.21), encoded by 868169.3.553_9.peg.
- 5-amino-1-(5-phospho-D-ribosyl)imidazole-4-carboxylate + L-aspartate + ATP => (S)-2-[5-Amino-1-(5-phospho-D-ribosyl)imidazole-4-carboxamido]succinate + ADP + H+ + phosphate in the cytosol. phosphoribosylaminoimidazolesuccinocarboxamide synthase (EC 6.3.2.6), encoded by 868169.3.2708_10.peg.
- ATP + Formate + N1-(5-Phospho-D-ribosyl)glycinamide => ADP + N2-Formyl-N1-(5-phospho-D-ribosyl)glycinamide + H+ + phosphate in the cytosol. GAR transformylase-T (EC 2.1.2.-), encoded by ECDEC7E_RS13725 or WP_000173475.1.
- ATP + Inosine => ADP + H+ + IMP in the cytosol. Insosine Kinase (EC 2.7.1.73), encoded by ECDEC7E_RS20395.